One subsystem of Path2Models BMID000000140407, a genome-scale metabolic model of Streptococcus pyogenes serotype M12 (strain MGAS9429): 6 reactions and 6 genes.
The model assigns no subsystems; reactions are grouped by the KEGG pathway of their KEGG reaction, so a group may be only a fragment of its pathway. Arrows are two-way because the pipeline did not curate directions.

reaction | equation | compartment | EC | gene rule | PMID
Hydrogen selenide:NADP+ oxidoreductase | 2 H(+) + 3 H2O + 3 NADP(+) + hydrogen selenide <=> 5 H(+) + selenous acid + 3 NADPH | intracellular | 1.8.1.2, 1.8.1.9 | MGAS9429_Spy0712 or MGAS9429_Spy1356 | -
Selenomethionine:tRNAMet ligase (AMP-forming) | diphosphate(3-) + AMP + Sem-tRNA(Met) <=> L-selenomethionine + ATP + tRNA(Met) | intracellular | 6.1.1.10 | MGAS9429_Spy0348 | -
L-selenocysteine selenide-lyase (L-alanine-forming) | H(+) + L-alanine zwitterion + an oxidized electron acceptor + hydrogen selenide <=> AH2 + L-selenocysteine zwitterion | intracellular | 4.4.1.16 | MGAS9429_Spy0246 | -
Se-methyl-L-selenocysteine methaneselenol-lyase (deaminating; pyruvate-forming) | H2O + Se-methyl-L-selenocysteine zwitterion <=> NH4(+) + pyruvate + methylselenol | intracellular | 4.4.1.16 | MGAS9429_Spy0246 | -
methaneselenol:NADP+ oxidoreductase | 2 H2O + 2 NADP(+) + methylselenol <=> 2 H(+) + Methylselenic acid + 2 NADPH | intracellular | 1.8.1.9 | MGAS9429_Spy0712 or MGAS9429_Spy1356 | -
Selenocystathionine L-homocysteine-lyase (deaminating) | 2 H(+) + NH4(+) + pyruvate + selenohomocysteine <=> 2 H(+) + L-selenocystathionine + H2O | intracellular | 4.4.1.8 | MGAS9429_Spy0148 or MetaCyc_GHLY_198_MONOMER | -

Genes: MGAS9429_Spy0712, MGAS9429_Spy1356, MGAS9429_Spy0348, MGAS9429_Spy0246, MGAS9429_Spy0148, MetaCyc_GHLY_198_MONOMER

Subsystem: Selenocompound metabolism